Nicotinate and nicotinamide metabolism in Borrelia afzelii (strain PKo)
Subsystem of Path2Models BMID000000142808, a genome-scale metabolic model of Borrelia afzelii (strain PKo). It holds 8 reactions and 5 genes.
The model assigns no subsystems; reactions are grouped by the KEGG pathway of their KEGG reaction, so a group may be only a fragment of its pathway. Arrows are two-way because the pipeline did not curate directions.

reaction | equation | compartment | EC | gene rule | PMID
Nicotinamide amidohydrolase | H2O + nicotinamide <=> NH4(+) + nicotinate | intracellular | 3.5.1.19 | BafPKo_G0024 | -
Nicotinate D-ribonucleotide:diphosphate phosphoribosyltransferase | H(+) + nicotinate + 5-phosphoribosyl diphosphate <=> diphosphate(3-) + nicotinate beta-D-ribonucleotide | intracellular | 2.4.2.11 | BafPKo_0659 | -
ATP:nicotinamide-nucleotide adenylyltransferase | H(+) + nicotinate beta-D-ribonucleotide + ATP <=> diphosphate(3-) + deamido-NAD(2-) | intracellular | 2.7.7.1, 2.7.7.18 | BafPKo_0808 | -
Deamido-NAD+:L-glutamine amido-ligase (AMP-forming) | H2O + ATP + deamido-NAD(2-) + L-glutamine zwitterion <=> H(+) + diphosphate(3-) + AMP + NAD(+) + L-glutamate | intracellular | 6.3.1.5, 6.3.5.1 | BafPKo_0535 | -
ATP:nicotinamide-nucleotide adenylyltransferase | H(+) + ATP + beta-nicotinamide D-ribonucleotide <=> diphosphate(3-) + NAD(+) | intracellular | 2.7.7.1, 2.7.7.18 | BafPKo_0808 | -
ATP:NAD+ 2'-phosphotransferase | H(+) + NADP(+) + ADP <=> ATP + NAD(+) | intracellular | 2.7.1.23 | BafPKo_0312 | -
deamido-NAD+:ammonia ligase (AMP-forming) | H(+) + diphosphate(3-) + AMP + NAD(+) <=> NH4(+) + ATP + deamido-NAD(2-) | intracellular | 6.3.1.5, 6.3.5.1 | BafPKo_0535 | -
NADPH:NAD+ oxidoreductase | NADPH + NAD(+) <=> NADH(2-) + NADP(+) | intracellular | 1.6.1.1, 1.6.1.2 | BafPKo_0312 | -